Arginine and proline metabolism in Acinetobacter baumannii OIFC110
Subsystem of AGORA2 Acinetobacter baumannii OIFC110, a genome-scale metabolic model of Acinetobacter baumannii OIFC110, version 2.01. It holds 27 reactions and 33 genes.

1. trans-4-Hydroxy-L-proline 2-epimerase, EC 5.1.1.8
   trans-4-hydroxy-L-proline ⇌ cis-4-Hydroxy-D-proline  (cytosol)
   Genes: ACIN5110_RS22275

2. cis-4-Hydroxy-D-proline:oxygen oxidoreductase (deaminating), EC 1.4.3.3
   cis-4-Hydroxy-D-proline + O2 → 1-Pyrroline-4-hydroxy-2-carboxylate + Hydrogen peroxide + H+  (cytosol)
   Genes: ACIN5110_RS22270

3. 1-Pyrroline-4-hydroxy-2-carboxylate aminohydrolase (decyclizing), EC 3.5.4.22
   1-Pyrroline-4-hydroxy-2-carboxylate + H2O + H+ ⇌ 2,5-Dioxopentanoate + Ammonium  (cytosol)
   Genes: ACIN5110_RS22290

4. 5-deoxyadenosine nuclosidase
   5-Deoxyadenosine + H2O → 5-deoxyribose + Adenine  (cytosol)

5. acetylglutamate kinase, EC 2.7.2.8
   N-acetyl-L-glutamate(2-) + ATP → N-acetyl-L-gamma-glutamyl phosphate(3-) + ADP  (cytosol)
   Genes: 903910.3.2513_19_1.peg

6. acetylornithine transaminase, EC 2.6.1.11
   N(2)-acetyl-L-ornithine + 2-Oxoglutarate ⇌ 2-acetamido-5-oxopentanoate + L-glutamate  (cytosol)
   Genes: 903910.3.3403_7.peg

7. glutamate 5-kinase, EC 2.7.2.11
   ATP + L-glutamate → ADP + L-Glutamate 5-phosphate  (cytosol)
   Genes: 903910.3.2836.peg

8. Glutamate-5-semialdehyde dehydrogenase, reversible, EC 1.2.1.41
   L-Glutamate 5-phosphate + H+ + NADPH ⇌ L-Glutamate 5-semialdehyde + NADP+ + phosphate  (cytosol)
   Genes: 903910.3.1075.peg

9. Adenosylmethionine Decarboxylase, EC 4.1.1.50
   S-Adenosyl-L-methionine + H+ → S-Adenosylmethioninamine + CO2  (cytosol)

10. allophanate hydrolase, EC 3.5.1.54
   Allophanate + H2O + 3 H+ → 2 CO2 + 2 Ammonium  (cytosol)
   Genes: ACIN5110_RS22450 or (ACIN5110_RS22525 and ACIN5110_RS22525)

11. Arginine deiminase, EC 3.5.3.6
   L-arginine + H2O → L-citrulline + Ammonium  (cytosol)

12. Arginine succinyltransferase, EC 2.3.1.109
   L-arginine + Succinyl-CoA → CoA + H+ + N2-Succinyl-L-arginine  (cytosol)
   Genes: ACIN5110_RS04695 or ACIN5110_RS06815

13. Succinylarginine dihydrolase, EC 2.6.1.69
   2 H2O + 2 H+ + N2-Succinyl-L-arginine → CO2 + 2 Ammonium + N2-Succinyl-L-ornithine  (cytosol)
   Genes: ACIN5110_RS04705

14. Succinylornithine transaminase, EC 2.6.1.81
   2-Oxoglutarate + N2-Succinyl-L-ornithine → L-glutamate + N2-Succinyl-L-glutamate 5-semialdehyde  (cytosol)
   Genes: ACIN5110_RS06810

15. Succinylglutamic semialdehyde dehydrogenase, EC 1.2.1.71
   H2O + NAD+ + N2-Succinyl-L-glutamate 5-semialdehyde → 2 H+ + NADH + N2-Succinyl-L-glutamate  (cytosol)
   Genes: ACIN5110_RS04700

16. Succinylglutamate desuccinylase, EC 3.5.1.96
   H2O + N2-Succinyl-L-glutamate → L-glutamate + Succinate  (cytosol)
   Genes: ACIN5110_RS04710

17. Carbamate kinase, EC 2.7.2.2
   ATP + CO2 + Ammonium ⇌ ADP + Carbamoyl phosphate + 2 H+  (cytosol)

18. L-Erythro-4-Hydroxyglutamate:2-Oxoglutarate Aminotransferase, EC 2.6.1.1
   2-Oxoglutarate + erythro-4-hydroxy-L-glutamate(1-) → 4-hydroxy-2-oxoglutarate(2-) + L-glutamate  (cytosol)
   Genes: ACIN5110_RS09015 or ACIN5110_RS14430 or ACIN5110_RS18520 or ACIN5110_RS11950 or ACIN5110_RS11020

19. 2-dehydro-3-deoxy-phosphogluconate aldolase, EC 4.1.2.14
   4-hydroxy-2-oxoglutarate(2-) ⇌ glyoxylate + Pyruvate  (cytosol)
   Genes: ACIN5110_RS09775 and ACIN5110_RS09775

20. methylthioadenosine nucleosidase, EC 3.2.2.16
   5-Methylthioadenosine + H2O → 5-Methylthio-D-ribose + Adenine  (cytosol)
   Genes: ACIN5110_RS15150 and ACIN5110_RS15150

21. ornithine cyclodeaminase, EC 4.3.1.12
   Ornithine → Ammonium + L-proline  (cytosol)
   Genes: 903910.3.1413.peg

22. L-ProlineNADP+ 5-oxidoreductase, EC 1.5.1.2
   NADP+ + L-proline ⇌ 1-Pyrroline-5-carboxylate + 2 H+ + NADPH  (cytosol)
   Genes: ACIN5110_RS09195 or ACIN5110_RS12280

23. L-ProlineNAD+ 5-Oxidoreductase, EC 1.5.1.2, 1.5.99.8
   NAD+ + L-proline → 1-Pyrroline-5-carboxylate + 2 H+ + NADH  (cytosol)
   Genes: ACIN5110_RS09195 or ACIN5110_RS12280

24. Proline Dehydrogenase, EC 1.5.-.-, 1.5.99.8
   FAD + L-proline → 1-Pyrroline-5-carboxylate + FADH2 + H+  (cytosol)
   Genes: ACIN5110_RS08675

25. ornithine transaminase, EC 2.6.1.13
   2-Oxoglutarate + Ornithine → L-Glutamate 5-semialdehyde + L-glutamate  (cytosol)

26. Proline dehydrogenase (trans-4-Hydroxy-L-proline), EC 1.5.99.8
   trans-4-hydroxy-L-proline + FAD ⇌ L-1-Pyrroline-3-hydroxy-5-carboxylate + FADH2 + H+  (cytosol)
   Genes: ACIN5110_RS08675

27. urease, EC 3.5.1.5
   H2O + 2 H+ + Urea → CO2 + 2 Ammonium  (cytosol)
   Genes: (ACIN5110_RS06415 and ACIN5110_RS06420 and ACIN5110_RS06425) or (ACIN5110_RS06435 and ACIN5110_RS06440 and ACIN5110_RS06430 and ACIN5110_RS06410)

Genes: ACIN5110_RS22290, ACIN5110_RS22275, ACIN5110_RS22270, 903910.3.2513_19_1.peg, 903910.3.3403_7.peg, ACIN5110_RS22450, ACIN5110_RS22525, ACIN5110_RS04695, ACIN5110_RS06815, ACIN5110_RS09775, ACIN5110_RS09015, ACIN5110_RS14430, ACIN5110_RS18520, ACIN5110_RS11950, ACIN5110_RS11020, 903910.3.1075.peg, 903910.3.2836.peg, ACIN5110_RS15150, 903910.3.1413.peg, ACIN5110_RS09195, ACIN5110_RS12280, ACIN5110_RS08675, ACIN5110_RS04705, ACIN5110_RS04710, ACIN5110_RS04700, ACIN5110_RS06810, ACIN5110_RS06415, ACIN5110_RS06420, ACIN5110_RS06425, ACIN5110_RS06435, ACIN5110_RS06440, ACIN5110_RS06430, ACIN5110_RS06410